One subsystem of Escherichia fergusonii ATCC 35469 (cgj-tang/MAMBO_MCMC_run), a genome-scale metabolic model of Escherichia fergusonii ATCC 35469: 4 reactions and 4 genes.
The model file names no subsystems; reactions are grouped by the subsystem or pathway that their identifiers have in BiGG, VMH, KEGG or MetaCyc, so a group may be only a fragment of its pathway.

- ammonioacetone + H2O + O2 => Hydrogen peroxide + methylglyoxal + Ammonium in the cytosol. Aminoacetone:oxygen oxidoreductase(deaminating)(flavin-containing) (EC 1.4.3.6), encoded by g.2499.peg.609 [g65].
- Reduced glutathione + methylglyoxal => (R)-S-lactoylglutathionate(1-) in the cytosol. lactoylglutathione lyase (EC 4.4.1.5), encoded by g.2499.peg.284 [g703].
- H2O + (R)-S-lactoylglutathionate(1-) => Reduced glutathione + H+ + (R)-lactate in the cytosol. hydroxyacylglutathione hydrolase (EC 3.1.2.6), encoded by g.2499.peg.1540 [g592].
- Dihydroxyacetone phosphate => methylglyoxal + phosphate in the cytosol. methylglyoxal synthase (EC 4.2.3.3), encoded by g.2499.peg.617 [g761].

Genes: g.2499.peg.609, g.2499.peg.1540, g.2499.peg.284, g.2499.peg.617

Subsystem: Methylglyoxal Metabolism